Chloroalkane and chloroalkene degradation in Microbulbifer mangrovi
Subsystem of 927787.3 (emmamglass/ProbioticsAndWomensHealth), a genome-scale metabolic model of Microbulbifer mangrovi. It holds 7 reactions and 18 genes.
The model file names no subsystems; reactions are grouped by the subsystem or pathway that their identifiers have in BiGG, VMH, KEGG or MetaCyc, so a group may be only a fragment of its pathway.
Gene identifiers with a prefix, such as pbd:PBOR_20685, appear to be sequence matches in KEGG and can belong to other species.

1. Reduced Ferredoxin:Acetylene Oxidoreductase (Atp-Hydrolysing) (rxn06926_c), EC 1.18.6.1
   Ethyne + H2O + ATP + H+ + Reducedferredoxin ⇌ Ethylene + ADP + Phosphate + Oxidizedferredoxin  (cytosol)
   Genes: pbd:PBOR_20685

2. cis-1,3-Dichloropropene chlorohydrolase (rxn03669_c), EC 3.8.1.5
   cis-1,3-Dichloropropene + H2O ⇌ H+ + Cl- + cis-3-Chloro-2-propene-1-ol  (cytosol)
   Genes: dia:Dtpsy_1592

3. 1,2-Dichloroethane halidohydrolase (rxn03596_c), EC 3.8.1.5
   Dutch liquid + H2O ⇌ 2-Chloroethanol + H+ + Cl-  (cytosol)
   Genes: dia:Dtpsy_1592

4. trans-1,3-Dichloropropene chlorohydrolase (rxn03668_c), EC 3.8.1.5
   trans-1,3-Dichloropropene + H2O ⇌ trans-3-Chloro-2-propene-1-ol + H+ + Cl-  (cytosol)
   Genes: dia:Dtpsy_1592

5. cis-3-Chloro-2-propene-1-ol:NAD+ oxidoreductase (rxn14089_c), EC 1.1.1.1
   cis-3-Chloro-2-propene-1-ol + NAD ⇌ cis-3-Chloroallyl aldehyde + NADH + H+  (cytosol)
   Genes: bpe:BP0777 or reh:H16_B1699 or mhyd:GTQ55_03805 or oan:Oant_3883 or add:HUW48_05535 or hya:HY04AAS1_1631 or bpt:Bpet3517 or zpr:ZPR_1705 or bxe:Bxe_B2518 or msr:AU15_09395

6. rxn06890 (rxn06890_c), EC 1.2.1.3
   H2O + cis-3-Chloroallyl aldehyde → cis-3-Chloroacrylic acid + 3 H+  (cytosol)
   Genes: mhyd:GTQ55_11645 or sld:T261_0279 or ecog:FIV45_04120 or ctt:CtCNB1_3907 or bxe:Bxe_A0172 or micc:AUP74_00937

7. Chloroacetaldehyde:NAD+ oxidoreductase (rxn03598_c), EC 1.2.1.-, 1.2.1.3
   2-Chloroethanal + H2O + NAD ⇌ Chloroacetic acid + NADH + 2 H+  (cytosol)
   Genes: mhyd:GTQ55_11645 or sld:T261_0279 or ecog:FIV45_04120 or ctt:CtCNB1_3907 or bxe:Bxe_A0172 or micc:AUP74_00937